Lactobacillus sakei subsp. sakei LS25 (Tjmoutinho/Lactobacillus): genome-scale metabolic model of Latilactobacillus sakei subsp. sakei LS25
File 1285582.4.xml in the GitHub repository Tjmoutinho/Lactobacillus.

The model has 969 reactions, 1023 metabolites and 487 genes. Metabolites by compartment: cytosol 930, extracellular 93.
The model file names no subsystems; reactions are grouped by the subsystem or pathway that their identifiers have in BiGG, VMH, KEGG or MetaCyc, so a group may be only a fragment of its pathway.

Subsystems (reactions, genes):
- Reactions with no subsystem: 265, 198
- Transport: 94, 69
- Exchange and demand reactions: 94, 0
- Purine metabolism: 52, 43
- Pyrimidine metabolism: 39, 40
- Glycolysis / Gluconeogenesis: 22, 29
- Pentose and glucuronate interconversions: 18, 23
- Fatty acid biosynthesis: 18, 5
- Amino sugar and nucleotide sugar metabolism: 18, 18
- Porphyrin and chlorophyll metabolism: 17, 4
- Pentose phosphate pathway: 14, 16
- Galactose metabolism: 12, 9
- Pantothenate and CoA biosynthesis: 11, 7
- Glycine, serine and threonine metabolism: 11, 12
- Pyruvate metabolism: 11, 13
- One carbon pool by folate: 10, 7
- Terpenoid backbone biosynthesis: 10, 9
- Nicotinate and nicotinamide metabolism: 10, 8
- Folate biosynthesis: 9, 7
- Propanoate metabolism: 9, 11
- Glycerophospholipid metabolism: 9, 12
- Fructose and mannose metabolism: 9, 10
- Starch and sucrose metabolism: 8, 6
- Peptidoglycan biosynthesis: 7, 5
- Streptomycin biosynthesis: 7, 8
- Thiamine metabolism: 7, 8
- Arginine and proline metabolism: 7, 4
- Ubiquinone and other terpenoid-quinone biosynthesis: 7, 1
- Primary bile acid biosynthesis: 6, 2
- Fatty acid elongation: 6, 1
- Anthocyanin biosynthesis: 6, 1
- Glyoxylate and dicarboxylate metabolism: 6, 5
- Cysteine and methionine metabolism: 5, 5
- Alanine, aspartate and glutamate metabolism: 5, 5
- Glutathione metabolism: 4, 4
- Methane metabolism: 4, 5
- Phenylalanine, tyrosine and tryptophan biosynthesis: 4, 4
- Atrazine degradation: 4, 3
- Retinol metabolism: 4, 5
- Valine, leucine and isoleucine degradation: 4, 1
- Sphingolipid metabolism: 3, 2
- Phosphonate and phosphinate metabolism: 3, 3
- Butanoate metabolism: 3, 2
- Lysine biosynthesis: 3, 0
- Drug metabolism - cytochrome P450: 3, 4
- Histidine metabolism: 3, 3
- Glycerolipid metabolism: 3, 6
- D-Glutamine and D-glutamate metabolism: 3, 2
- glycerol-3-phosphate to cytochrome bo oxidase electron transfer: 2, 1
- Vitamin B6 metabolism: 2, 1
- Ascorbate and aldarate metabolism: 2, 3
- Taurine and hypotaurine metabolism: 2, 4
- Inositol phosphate metabolism: 2, 1
- Fatty Acid Degradation: 2, 5
- Steroid biosynthesis: 2, 1
- Riboflavin metabolism: 2, 1
- Carbon fixation in photosynthetic organisms: 2, 2
- Ether lipid metabolism: 2, 1
- Cyanoamino acid metabolism: 2, 2
- superpathway of chorismate metabolism: 2, 3
- Lysine degradation: 2, 1
- Chloroalkane and chloroalkene degradation: 2, 4
- Aminobenzoate degradation: 2, 1
- Naphthalene degradation: 2, 4
- D-Alanine metabolism: 2, 2
- Carotenoid biosynthesis: 2, 2
- Glycosphingolipid biosynthesis - ganglio series: 2, 2
- Benzoate degradation: 2, 1
- Zeatin biosynthesis: 2, 1
- Drug metabolism - other enzymes: 2, 2
- Tyrosine metabolism: 2, 6
- Biosynthesis of siderophore group nonribosomal peptides: 1, 1
- superpathway of (Kdo)2-lipid A biosynthesis: 1, 1
- (aminomethyl)phosphonate degradation: 1, 1
- beta-Alanine metabolism: 1, 1
- 2-deoxy-D-glucose 6-phosphate degradation: 1, 1
- pyruvate fermentation to opines: 1, 2
- Phenylalanine metabolism: 1, 1
- L-proline biosynthesis II (from arginine): 1, 1
- poly(ribitol phosphate) wall teichoic acid biosynthesis I (B. subtilis): 1, 1
- fructan biosynthesis: 1, 1
- glycerol degradation I: 1, 3
- citrate lyase activation: 1, 1
- Clavulanic acid biosynthesis: 1, 2
- Synthesis and degradation of ketone bodies: 1, 1
- Lipoic acid metabolism: 1, 1
- succinoglycan biosynthesis: 1, 1
- superoxide radicals degradation: 1, 1
- Flavone and flavonol biosynthesis: 1, 1
- rubber biosynthesis: 1, 1
- Nitrogen metabolism: 1, 1
- sophoraflavanone G biosynthesis: 1, 1
- heterolactic fermentation: 1, 2
- ATP biosynthesis: 1, 5
- Lipopolysaccharide biosynthesis: 1, 1
- superpathway of methylglyoxal degradation: 1, 1
- aerobic respiration I (cytochrome c): 1, 2
- lactose degradation II: 1, 1
- Metabolism of xenobiotics by cytochrome P450: 1, 4
- C5-Branched dibasic acid metabolism: 1, 1
- sedoheptulose bisphosphate bypass: 1, 2
- pentose phosphate pathway (oxidative branch) I: 1, 1
- Monoterpenoid biosynthesis: 1, 1
- superpathway of pentose and pentitol degradation: 1, 1
- L-leucine degradation I: 1, 0
- glycine betaine biosynthesis IV (from glycine): 1, 0
- enterobacterial common antigen biosynthesis: 1, 0

Biomass reaction GramPositiveBiomass auto biomass: 41.2914 ATP + 0.00793966 NAD + 0.00793966 NADP + 0.00793966 CoA + 0.00793966 FAD + 0.00793966 Pyridoxal phosphate + 0.00793966 S-Adenosyl-L-methionine + 0.261005 L-Glutamate + 0.00793966 Heme + 0.00793966 Mn2+ + 0.409331 Glycine + 0.00793966 Zn2+ + 0.267561 L-Alanine + 0.0424026 GTP + 0.323695 L-Lysine + 0.148326 L-Aspartate + 0.00793966 GSH + 0.00793966 Sulfate + 0.193398 L-Arginine + 0.0261242 CTP + 0.261005 L-Glutamine + 0.216753 L-Serine + 0.00793966 TPP + 0.00793966 Cu2+ + 0.113498 L-Methionine + 0.0282247 UTP + 0.00793966 Ca2+ + 0.0544956 L-Tryptophan + 0.176189 L-Phenylalanine + 41.257 H+ + 0.11104 L-Tyrosine + 0.056954 L-Cysteine + 0.00793966 Tetrahydrofolate + 0.00793966 Cl- + 0.34746 L-Leucine + 0.0159106 dATP + 0.00793966 Putrescine + 0.0819482 L-Histidine + 0.161028 L-Proline + 0.148326 L-Asparagine + 0.00793966 Co2+ + 0.307716 L-Valine + 0.186842 L-Threonine + 0.00793966 Calomide + 0.00793966 10-Formyltetrahydrofolate + 0.00793966 K+ + 0.00793966 Riboflavin + 0.0109654 dGTP + 0.00793966 Mg + 0.00793966 Spermidine + 0.270429 L-Isoleucine + 0.00793966 5-Methyltetrahydrofolate + 0.0109654 dCTP + 0.0159106 TTP + 0.00793966 Siroheme + 0.00180606 Bactoprenyl diphosphate + 0.00793966 Fe2+ + 0.00793966 fe3 + 0.00180606 tcam + 0.00793966 ACP + 0.00793966 2-Demethylmenaquinone 8 + 0.00793966 Menaquinone 8 + 0.00858713 phosphatidylethanolamine dioctadecanoyl + 0.00858713 Phosphatidylglycerol dioctadecanoyl + 0.00793966 Ubiquinone-8 + 0.00180606 Peptidoglycan polymer (n subunits) + 0.00180606 glycerol teichoic acid (n=45), linked, unsubstituted + 0.00180606 glycerol teichoic acid (n=45), linked, D-ala substituted + 0.00180606 glycerol teichoic acid (n=45), linked, glucose substituted + 0.00858713 Diisoheptadecanoylphosphatidylethanolamine + 0.00858713 Dianteisoheptadecanoylphosphatidylethanolamine + 0.00858713 Diisoheptadecanoylphosphatidylglycerol + 0.00858713 Dianteisoheptadecanoylphosphatidylglycerol + 0.00180606 Stearoyllipoteichoic acid (n=24), linked, unsubstituted + 0.00180606 Isoheptadecanoyllipoteichoic acid (n=24), linked, unsubstituted + 0.00180606 Anteisoheptadecanoyllipoteichoic acid (n=24), linked, unsubstituted + 0.00180606 Stearoyllipoteichoic acid (n=24), linked, glucose substituted + 0.00180606 Isoheptadecanoyllipoteichoic acid (n=24), linked, glucose substituted + 0.00180606 Anteisoheptadecanoyllipoteichoic acid (n=24), linked, glucose substituted + 0.00180606 Stearoyllipoteichoic acid (n=24), linked, N-acetyl-D-glucosamine + 0.00180606 Isoheptadecanoyllipoteichoic acid (n=24), linked, N-acetyl-D-glucosamine + 0.00180606 Anteisoheptadecanoyllipoteichoic acid (n=24), linked, N-acetyl-D-glucosamine + 0.00180606 Stearoyllipoteichoic acid (n=24), linked, D-alanine substituted + 0.00180606 Isoheptadecanoyllipoteichoic acid (n=24), linked, D-alanine substituted + 0.00180606 Anteisoheptadecanoyllipoteichoic acid (n=24), linked, D-alanine substituted + 0.00858713 Stearoylcardiolipin (B. subtilis) + 0.00858713 Isoheptadecanoylcardiolipin (B. subtilis) + 0.00858713 Anteisoheptadecanoylcardiolipin (B. subtilis) + Protein biosynthesis + DNA replication + RNA transcription => 45.354 H2O + 41.257 ADP + 41.2491 Phosphate + 0.184898 PPi + 0.00793966 Dimethylbenzimidazole + 0.00793966 Cobinamide + Biomass + 0.00793966 apo-ACP + 0.00722423 Peptidoglycan polymer (n-1 subunits)